filtered-Reactions.tbl (DriesClose/Validation-PaRMMoSaHN): L-isoleucine biosynthesis V
Organism: an organism or community that the file does not name
3 reactions and 1 gene.

reaction | equation | compartment | EC | gene rule | PMID
L-Leucine:2-oxoglutarate aminotransferase | 2-Oxoglutarate + L-Leucine ⇌ L-Glutamate + 4MOP | cytosol | 2.6.1.42 | BPNJPA_04765 | -
L-Valine:2-oxoglutarate aminotransferase | 2-Oxoglutarate + L-Valine ⇌ L-Glutamate + 3-Methyl-2-oxobutanoate | cytosol | 2.6.1.42 | BPNJPA_04765 | -
L-Isoleucine:2-oxoglutarate aminotransferase | 2-Oxoglutarate + L-Isoleucine ⇌ L-Glutamate + 3MOP | cytosol | 2.6.1.42 | BPNJPA_04765 | -